One subsystem of 2015_07_31_model (marichards/methanococcus), a genome-scale metabolic model of an organism or community that the file does not name: 8 reactions and 6 genes.

1. L-Leucine:2-oxoglutarate aminotransferase, EC 2.6.1.42, 2.6.1.6, 2.6.1.67
   2-Oxoglutarate + L-Leucine <=> L-Glutamate + 4MOP  (cytosol)
   Genes: mmp0132

2. 2,3-Dihydroxy-3-methylbutanoate hydro-lyase, EC 4.2.1.9
   2_3-Dihydroxy-isovalerate => H2O + 3-Methyl-2-oxobutanoate  (cytosol)
   Genes: mmp0318

3. 3-Carboxy-3-hydroxy-4-methylpentanoate 3-methyl-2-oxobutanoate-lyase, EC 2.3.3.13, 4.1.3.12
   Acetyl-CoA + H2O + 3-Methyl-2-oxobutanoate => H + CoA + 2-Isopropylmalate  (cytosol)
   Genes: mmp1063

4. 2-Isopropylmalate hydro-lyase, EC 4.2.1.33
   2-Isopropylmalate <=> H2O + 2-Isopropylmaleate  (cytosol)
   Genes: mmp0136 or mmp1149

5. 3-Isopropylmalate hydro-lyase, EC 4.2.1.33
   3-Isopropylmalate <=> H2O + 2-Isopropylmaleate  (cytosol)
   Genes: mmp1149 and mmp0136

6. (R)-2,3-Dihydroxy-3-methylpentanoate hydro-lyase, EC 4.2.1.9
   2_3-Dihydroxy-3-methylvalerate => H2O + 3MOP  (cytosol)
   Genes: mmp0318

7. 3-Isopropylmalate:NAD+ oxidoreductase, EC 1.1.1.85
   NAD + 3-Isopropylmalate <=> H + NADH + 2-isopropyl-3-oxosuccinate  (cytosol)
   Genes: mmp0539

8. L-threonine ammonia-lyase, EC 4.3.1.19
   L-Threonine => NH3 + 2-Oxobutyrate  (cytosol)

Genes: mmp1063, mmp0132, mmp0318, mmp0539, mmp0136, mmp1149

Subsystem: Branched Chain Amino Acid Biosynthesis